A KEGG organism pathway
Organism: Pontibacillus sp. ALD_SL1 (Prokaryotes > Bacteria > Bacilli > Pontibacillus)
Genes are placed on KEGG's reference pathway by orthology. The organism may not use every step.
Only part of this genome's gene assignments is listed here.

[Reactions]
- 3-Cyano-L-alanine => gamma-Glutamyl-beta-cyanoalanine. 3-Cyano-L-alanine + L-Glutamate <=> gamma-Glutamyl-beta-cyanoalanine + H2O (R03970, EC 2.3.2.2). Catalysed by gamma-glutamyltranspeptidase / glutathione hydrolase: ggt (IMZ31_06750).
- 3-Aminopropiononitrile => gamma-Glutamyl-beta-aminopropiononitrile. 3-Aminopropiononitrile + L-Glutamate <=> gamma-Glutamyl-beta-aminopropiononitrile + H2O (R03971, EC 2.3.2.2). Catalysed by gamma-glutamyltranspeptidase / glutathione hydrolase: ggt.
- Dhurrin => (S)-4-Hydroxymandelonitrile. Dhurrin + H2O <=> (S)-4-Hydroxymandelonitrile + beta-D-Glucose (R10035, EC 3.2.1.21). Catalysed by beta-glucosidase: IMZ31_06385.
- Prunasin => Mandelonitrile. Prunasin + H2O <=> Mandelonitrile + D-Glucose (R02558, EC 3.2.1.21). Catalysed by beta-glucosidase: IMZ31_06385.
- Amygdalin => Prunasin. Prunasin + D-Glucose <=> Amygdalin + H2O (R02985, EC 3.2.1.21). Catalysed by beta-glucosidase: IMZ31_06385.
- Lotaustralin => (2R)-2-Hydroxy-2-methylbutanenitrile. Lotaustralin + H2O <=> (2R)-2-Hydroxy-2-methylbutanenitrile + beta-D-Glucose (R10039, EC 3.2.1.21). Catalysed by beta-glucosidase: IMZ31_06385.
- Linamarin => Acetone cyanohydrin. Linamarin + H2O <=> Acetone cyanohydrin + beta-D-Glucose (R10040, EC 3.2.1.21). Catalysed by beta-glucosidase: IMZ31_06385.

This pathway is Cyanoamino acid metabolism - Pontibacillus sp. ALD_SL1.
KEGG pathway pona00460
Class: Metabolism > Metabolism of other amino acids
